AGORA2 Enterococcus faecalis ERV129: Terpenoid backbone biosynthesis
Organism: Enterococcus faecalis ERV129
11 reactions and 13 genes.

1. geranylgeranyltranstransferase, EC 2.5.1.81
   2-trans,6-trans,10-trans-geranylgeranyl diphosphate(3-) + Isopentenyl diphosphate → all-trans-Pentaprenyl diphosphate + Diphosphate  (cytosol)
   Genes: (HMPREF1330_RS05840 or HMPREF1330_RS08610) or HMPREF1330_RS05835

2. trans-pentaprenyltranstransferase, EC 2.5.1.90
   Isopentenyl diphosphate + all-trans-Pentaprenyl diphosphate → all-trans-Hexaprenyl diphosphate + Diphosphate  (cytosol)
   Genes: (HMPREF1330_RS05840 or HMPREF1330_RS08610) or HMPREF1330_RS05835

3. trans-hexaprenyltranstransferase, EC 2.5.1.30
   all-trans-Hexaprenyl diphosphate + Isopentenyl diphosphate → all-trans-Heptaprenyl diphosphate + Diphosphate  (cytosol)
   Genes: (HMPREF1330_RS05840 or HMPREF1330_RS08610) and HMPREF1330_RS05835

4. all-trans-Heptaprenyltransferase, EC 2.5.1.90
   all-trans-Heptaprenyl diphosphate + Isopentenyl diphosphate → all-trans-Octaprenyl diphosphate + Diphosphate  (cytosol)

5. dimethylallyl-diphosphate:leachianone-G 2-dimethylallyltransferase
   Dimethylallyl diphosphate + Leachianone G ⇌ Diphosphate + Sophoraflavanone G  (cytosol)
   Genes: HMPREF1330_RS08835

6. 2-C-methyl-D-erythritol 4-phosphate cytidylyltransferase, EC 2.7.7.60
   2-C-methyl-D-erythritol 4-phosphate + CTP + proton → 4-(cytidine 5-diphospho)-2-C-methyl-D-erythritol + Diphosphate  (cytosol)
   Genes: HMPREF1330_RS08885 or WP_002380521.1 or WP_002379609.1

7. 4-(cytidine 5-diphospho)-2-C-methyl-D-erythritol kinase, EC 2.7.1.148
   4-(cytidine 5-diphospho)-2-C-methyl-D-erythritol + ATP → 2-phospho-4-(cytidine 5-diphospho)-2-C-methyl-D-erythritol + ADP + proton  (cytosol)
   Genes: HMPREF1330_RS16840

8. 2-C-methyl-D-erythritol 2,4-cyclodiphosphate synthase, EC 4.6.1.12
   2-phospho-4-(cytidine 5-diphospho)-2-C-methyl-D-erythritol → 2-C-methyl-D-erythritol 2,4-cyclodiphosphate + CMP  (cytosol)
   Genes: WP_002367570.1 or HMPREF1330_RS16885

9. dimethylallyl-diphosphate:naringenin 8-dimethylallyltransferase
   Dimethylallyl diphosphate + Naringenin ⇌ Flavaprenin + Diphosphate  (cytosol)
   Genes: HMPREF1330_RS05810 or WP_002383158.1

10. S-prenyl-L-cysteine:oxygen oxidoreductase
   Water + O2 + Prenyl-L-cysteine → L-cysteine + Hydrogen peroxide + Prenal  (cytosol)
   Genes: WP_002357448.1

11. prenyl transferase, EC 2.5.1.30
   Farnesyl diphosphate + 4 Isopentenyl diphosphate → all-trans-Heptaprenyl diphosphate + 4 Diphosphate  (cytosol)

Genes: HMPREF1330_RS16840, HMPREF1330_RS05840, HMPREF1330_RS08610, HMPREF1330_RS05835, HMPREF1330_RS08835, WP_002367570.1, HMPREF1330_RS16885, HMPREF1330_RS08885, WP_002380521.1, WP_002379609.1, HMPREF1330_RS05810, WP_002383158.1, WP_002357448.1